Purine catabolism in Staphylococcus aureus subsp aureus 21282
Subsystem of AGORA2 Staphylococcus aureus subsp aureus 21282, a genome-scale metabolic model of Staphylococcus aureus subsp aureus 21282, version 2.01. It holds 10 reactions and 9 genes.

- 5-amino-1-(5-phospho-D-ribosyl)imidazole-4-carboxylate + H+ => 5-amino-1-(5-phospho-D-ribosyl)imidazole + CO2 in the cytosol. 5aizc decarboxylase (EC 4.1.1.21), encoded by (SA21282_RS15095 and SA21282_RS15090) or SA21282_RS15095 or SA21282_RS15090. MetaNetX MNXR81638.
- Adenosine + H2O => Adenine + D-ribose in the cytosol. adenosine hydrolase (EC 3.2.2.8), encoded by SA21282_RS15000. MetaNetX MNXR68287.
- 2-deoxyadenosine + phosphate <=> 2-Deoxy-D-ribose 1-phosphate + Adenine in the cytosol. Purine-Nucleoside Phosphorylase (Deoxyadenosine) (EC 2.4.2.1), encoded by SA21282_RS09080 or SA21282_RS07610. Rhea 27745; KEGG R02557; MetaNetX MNXR103344.
- Deoxyguanosine + phosphate <=> 2-Deoxy-D-ribose 1-phosphate + Guanine in the cytosol. Purine-Nucleoside Phosphorylase (Deoxyguanosine) (EC 2.4.2.1, 2.4.2.4), encoded by SA21282_RS09080 or SA21282_RS07610. Rhea 27741; KEGG R01969; MetaNetX MNXR103346.
- Deoxyinosine + phosphate <=> 2-Deoxy-D-ribose 1-phosphate + Hypoxanthine in the cytosol. Purine-Nucleoside Phosphorylase (Deoxyinosine) (EC 2.4.2.1, 2.4.2.4), encoded by SA21282_RS07610 or SA21282_RS09080. Rhea 27753; KEGG R02748; MetaNetX MNXR103348.
- Inosine + phosphate <=> Hypoxanthine + alpha-D-Ribose 1-phosphate in the cytosol. Purine-Nucleoside Phosphorylase (Inosine) (EC 2.4.2.1, 2.4.2.15), encoded by SA21282_RS07610 or SA21282_RS09080. Rhea 27649; KEGG R01863; MetaNetX MNXR103347.
- Guanosine + phosphate <=> Guanine + alpha-D-Ribose 1-phosphate in the cytosol. Purine-Nucleoside Phosphorylase (Guanosine) (EC 2.4.2.1, 2.4.2.15), encoded by SA21282_RS07610 or SA21282_RS09080. Rhea 13236; KEGG R02147; MetaNetX MNXR103345.
- H2O + IMP => Inosine + phosphate in the cytosol. 5-Nucleotidase (IMP) (EC 3.1.3.5, 3.1.3.99), encoded by SA21282_RS16145. Rhea 27721; KEGG R01126; MetaNetX MNXR102030.
- 5-Phospho-alpha-D-ribose 1-diphosphate + Xanthine => Diphosphate + Xanthosine 5-phosphate in the cytosol. xanthine phosphoribosyltransferase (EC 2.4.2.22, 2.4.2.8), encoded by 904753.3.651.peg. KEGG R02142; MetaNetX MNXR105243.
- Diphosphate + Xanthosine 5-phosphate <=> 5-Phospho-alpha-D-ribose 1-diphosphate + Xanthine in the cytosol. Xanthine phosphoribosyltransferase, reversible (EC 2.4.2.22, 2.4.2.8), encoded by SA21282_RS13680 or SA21282_RS07075. MetaNetX MNXR70076.

Genes: SA21282_RS15095, SA21282_RS15090, SA21282_RS15000, SA21282_RS16145, SA21282_RS09080, SA21282_RS07610, 904753.3.651.peg, SA21282_RS13680, SA21282_RS07075